One subsystem of AGORA 1.03 Brevibacillus borstelensis AK1, a genome-scale metabolic model of Brevibacillus borstelensis AK1: 177 reactions and 27 genes (part 2 of 2).

90. anteisoheptadecanoyl-Diacylglycerol kinase
   1,2-Dianteisoheptadecanoyl-sn-glycerol + ATP → ADP + H+ + 1,2-dianteisoheptadecanoyl-sn-glycerol 3-phosphate (14-methyl-hexadecanoyl, anteiso-C17)  (cytosol)
   Genes: g.31926.CDS.4240

91. isotetradecanoyl-glycerol-3-phosphate O-acyltransferase
   Glycerol 3-phosphate + H+ + fa1coa,Iso-C14:0 CoA Isotetradecanoyl-CoA → 1-isotetradecanoyl-sn-glycerol 3-phosphate (12-methyl-tridecanoyl, iso-C14) + CoA  (cytosol)
   Genes: g.31926.CDS.384 and (g.31926.CDS.1552 or g.31926.CDS.4480)

92. isotetradecanoyl-1-acylglycerol-3-phosphate O-acyltransferase
   1-isotetradecanoyl-sn-glycerol 3-phosphate (12-methyl-tridecanoyl, iso-C14) + fa1coa,Iso-C14:0 CoA Isotetradecanoyl-CoA → CoA + H+ + 1,2-diisotetradecanoyl-sn-glycerol 3-phosphate (12-methyl-tridecanoyl, iso-C14)  (cytosol)
   Genes: g.31926.CDS.1406

93. isotetradecanoyl-phosphatidate cytidylyltransferase
   CTP + H+ + 1,2-diisotetradecanoyl-sn-glycerol 3-phosphate (12-methyl-tridecanoyl, iso-C14) → CDP-1,2-diisotetradecanoylglycerol (12-methyl-tridecanoyl, iso-C14) + Diphosphate  (cytosol)
   Genes: g.31926.CDS.756

94. isotetradecanoyl-CDPdiacylglycerolsn-glycerol-3-phosphate 3-phosphatidyltransferase
   CDP-1,2-diisotetradecanoylglycerol (12-methyl-tridecanoyl, iso-C14) + Glycerol 3-phosphate → CMP + H+ + Phosphatidylglycerophosphate (12-methyltridecanoyl, iso-C14)  (cytosol)
   Genes: g.31926.CDS.1990 or g.31926.CDS.193

95. isotetradecanoyl-CDPdiacylglycerol-serine O-phosphatidyltransferase
   CDP-1,2-diisotetradecanoylglycerol (12-methyl-tridecanoyl, iso-C14) + L-serine → CMP + H+ + Phosphatidylserine (12-methyl-tridecanoyl, iso-C14)  (cytosol)
   Genes: g.31926.CDS.5104

96. isotetradecanoyl-phosphatidylserine decarboxylase
   H+ + Phosphatidylserine (12-methyl-tridecanoyl, iso-C14) → CO2 + Phosphatidylethanolamine (12-methyl-tridecanoyl, iso-C14)  (cytosol)
   Genes: g.31926.CDS.3324

97. isopentadecanoyl-glycerol-3-phosphate O-acyltransferase
   Glycerol 3-phosphate + H+ + fa3coa,Iso-C15:0 CoA Isopentadecanoyl-CoA → 1-isopentadecanoyl-sn-glycerol 3-phosphate (13-methyl-tetradecanoyl, iso-C15) + CoA  (cytosol)
   Genes: (g.31926.CDS.1552 or g.31926.CDS.4480) and g.31926.CDS.384

98. isopentadecanoyl-1-acylglycerol-3-phosphate O-acyltransferase
   1-isopentadecanoyl-sn-glycerol 3-phosphate (13-methyl-tetradecanoyl, iso-C15) + fa3coa,Iso-C15:0 CoA Isopentadecanoyl-CoA → CoA + H+ + 1,2-diisopentadecanoyl-sn-glycerol 3-phosphate (13-methyl-tetradecanoyl, iso-C15)  (cytosol)
   Genes: g.31926.CDS.1406

99. isopentadecanoyl-phosphatidate cytidylyltransferase
   CTP + H+ + 1,2-diisopentadecanoyl-sn-glycerol 3-phosphate (13-methyl-tetradecanoyl, iso-C15) → CDP-1,2-diisopentadecanoylglycerol (13-methyl-tetradecanoyl, iso-C15) + Diphosphate  (cytosol)
   Genes: g.31926.CDS.756

100. isopentadecanoyl-CDPdiacylglycerolsn-glycerol-3-phosphate 3-phosphatidyltransferase
   CDP-1,2-diisopentadecanoylglycerol (13-methyl-tetradecanoyl, iso-C15) + Glycerol 3-phosphate → CMP + H+ + Phosphatidylglycerophosphate (13-methyltetradecanoyl, iso-C15)  (cytosol)
   Genes: g.31926.CDS.1990 or g.31926.CDS.193

101. isopentadecanoyl-CDPdiacylglycerol-serine O-phosphatidyltransferase
   CDP-1,2-diisopentadecanoylglycerol (13-methyl-tetradecanoyl, iso-C15) + L-serine → CMP + H+ + Phosphatidylserine (13-methyl-tetradecanoyl, iso-C15)  (cytosol)
   Genes: g.31926.CDS.5104

102. isopentadecanoyl-phosphatidylserine decarboxylase
   H+ + Phosphatidylserine (13-methyl-tetradecanoyl, iso-C15) → CO2 + Phosphatidylethanolamine (13-methyl-tetradecanoyl, iso-C15)  (cytosol)
   Genes: g.31926.CDS.3324

103. isohexadecanoyl-glycerol-3-phosphate O-acyltransferase
   Glycerol 3-phosphate + H+ + fa6coa,Iso-C16:0 CoA Isohexadecanoyl-CoA → 1-isohexadecanoyl-sn-glycerol 3-phosphate (14-methyl-pentadecanoyl, iso-C16) + CoA  (cytosol)
   Genes: (g.31926.CDS.4480 or g.31926.CDS.1552) and g.31926.CDS.384

104. isohexadecanoyl-1-acylglycerol-3-phosphate O-acyltransferase
   1-isohexadecanoyl-sn-glycerol 3-phosphate (14-methyl-pentadecanoyl, iso-C16) + fa6coa,Iso-C16:0 CoA Isohexadecanoyl-CoA → CoA + H+ + 1,2-diisohexadecanoyl-sn-glycerol 3-phosphate (14-methyl-pentadecanoyl, iso-C16)  (cytosol)
   Genes: g.31926.CDS.1406

105. isohexadecanoyl-phosphatidate cytidylyltransferase
   CTP + H+ + 1,2-diisohexadecanoyl-sn-glycerol 3-phosphate (14-methyl-pentadecanoyl, iso-C16) → CDP-1,2-diisohexadecanoylglycerol (14-methyl-pentadecanoyl, iso-C16) + Diphosphate  (cytosol)
   Genes: g.31926.CDS.756

106. isohexadecanoyl-CDPdiacylglycerolsn-glycerol-3-phosphate 3-phosphatidyltransferase
   CDP-1,2-diisohexadecanoylglycerol (14-methyl-pentadecanoyl, iso-C16) + Glycerol 3-phosphate → CMP + H+ + Phosphatidylglycerophosphate (14-methylpentadecanoyl, iso-C16)  (cytosol)
   Genes: g.31926.CDS.1990 or g.31926.CDS.193

107. isohexadecanoyl-CDPdiacylglycerol-serine O-phosphatidyltransferase
   CDP-1,2-diisohexadecanoylglycerol (14-methyl-pentadecanoyl, iso-C16) + L-serine → CMP + H+ + Phosphatidylserine (14-methyl-pentadecanoyl, iso-C16)  (cytosol)
   Genes: g.31926.CDS.5104

108. isohexadecanoyl-phosphatidylserine decarboxylase
   H+ + Phosphatidylserine (14-methyl-pentadecanoyl, iso-C16) → CO2 + Phosphatidylethanolamine (14-methyl-pentadecanoyl, iso-C16)  (cytosol)
   Genes: g.31926.CDS.3324

109. isoheptadecanoyl-glycerol-3-phosphate O-acyltransferase
   Glycerol 3-phosphate + fa11coa, Iso-C17:0 CoA Isoheptadecanoyl-CoA → 1-isoheptadecanoyl-sn-glycerol 3-phosphate (15-methyl-hexadecanoyl, iso-C17) + CoA  (cytosol)
   Genes: g.31926.CDS.384 and (g.31926.CDS.1552 or g.31926.CDS.4480)

110. isoheptadecanoyl-1-acylglycerol-3-phosphate O-acyltransferase
   1-isoheptadecanoyl-sn-glycerol 3-phosphate (15-methyl-hexadecanoyl, iso-C17) + fa11coa, Iso-C17:0 CoA Isoheptadecanoyl-CoA → CoA + 1,2-diisoheptadecanoyl-sn-glycerol 3-phosphate (15-methyl-hexadecanoyl, iso-C17)  (cytosol)
   Genes: g.31926.CDS.1406

111. isoheptadecanoyl-phosphatidate cytidylyltransferase
   CTP + H+ + 1,2-diisoheptadecanoyl-sn-glycerol 3-phosphate (15-methyl-hexadecanoyl, iso-C17) → CDP-1,2-diisoheptadecanoylglycerol (15-methyl-hexadecanoyl, iso-C17) + Diphosphate  (cytosol)
   Genes: g.31926.CDS.756

112. isoheptadecanoyl-CDPdiacylglycerolsn-glycerol-3-phosphate 3-phosphatidyltransferase
   CDP-1,2-diisoheptadecanoylglycerol (15-methyl-hexadecanoyl, iso-C17) + Glycerol 3-phosphate → CMP + H+ + Phosphatidylglycerophosphate (15-methyl-hexadecanoyl, iso-C17)  (cytosol)
   Genes: g.31926.CDS.1990 or g.31926.CDS.193

113. isoheptadecanoyl-Phosphatidylglycerophosphate phosphohydrolase
   H2O + Phosphatidylglycerophosphate (15-methyl-hexadecanoyl, iso-C17) → Phosphatidylglycerol (15-methyl-hexadecanoyl, iso-C17) + phosphate  (cytosol)
   Genes: unknown gene

114. isoheptadecanoyl-CDPdiacylglycerol-serine O-phosphatidyltransferase
   CDP-1,2-diisoheptadecanoylglycerol (15-methyl-hexadecanoyl, iso-C17) + L-serine → CMP + H+ + Phosphatidylserine (15-methyl-hexadecanoyl, iso-C17)  (cytosol)
   Genes: g.31926.CDS.5104

115. isoheptadecanoyl-phosphatidylserine decarboxylase
   H+ + Phosphatidylserine (15-methyl-hexadecanoyl, iso-C17) → CO2 + Phosphatidylethanolamine (15-methyl-hexadecanoyl, iso-C17)  (cytosol)
   Genes: g.31926.CDS.3324

116. isoheptadecanoyl-phosphatidic acid phosphatase
   H2O + 1,2-diisoheptadecanoyl-sn-glycerol 3-phosphate (15-methyl-hexadecanoyl, iso-C17) → 1,2-Diisoheptadecanoyl-sn-glycerol + phosphate  (cytosol)

117. isoheptadecanoyl-Diacylglycerol kinase
   1,2-Diisoheptadecanoyl-sn-glycerol + ATP → ADP + H+ + 1,2-diisoheptadecanoyl-sn-glycerol 3-phosphate (15-methyl-hexadecanoyl, iso-C17)  (cytosol)
   Genes: g.31926.CDS.4240

118. glycerol-3-phosphate cytidylyltransferase, EC 2.7.7.39
   CTP + Glycerol 3-phosphate + H+ → CDPglycerol + Diphosphate  (cytosol)
   Genes: unknown gene

119. Glycerol-3-Phosphate Dehydrogenase (NAD), EC 1.1.1.8, 1.1.1.94
   Glycerol 3-phosphate + NAD+ ⇌ Dihydroxyacetone phosphate + H+ + NADH  (cytosol)
   Genes: g.31926.CDS.1582 or g.31926.CDS.1582

120. glycerol-3-phosphate dehydrogenase (NADP), EC 1.1.1.94
   Glycerol 3-phosphate + NADP+ ⇌ Dihydroxyacetone phosphate + H+ + NADPH  (cytosol)
   Genes: g.31926.CDS.1582 or g.31926.CDS.1582

121. glycerol-3-phosphate dehydrogenase (ubiquinone-8)
   Glycerol 3-phosphate + Ubiquinone-8 → Dihydroxyacetone phosphate + Ubiquinol-8  (cytosol)
   Genes: g.31926.CDS.153 or g.31926.CDS.3471

122. glycerol-3-phosphate dehydrogenase (menaquinone-8)
   Glycerol 3-phosphate + Menaquinone 8 → Dihydroxyacetone phosphate + Menaquinol 8  (cytosol)
   Genes: g.31926.CDS.3471 or g.31926.CDS.153

123. glycerol-3-phosphate dehydrogenase (demethylmenaquinone-8), EC 1.1.99.5
   2-Demethylmenaquinone 8 + Glycerol 3-phosphate → 2-Demethylmenaquinol 8 + Dihydroxyacetone phosphate  (cytosol)
   Genes: g.31926.CDS.153 or g.31926.CDS.3471

124. glycerol 3 phosphate dehydrogenase FAD irreversible
   FAD + Glycerol 3-phosphate → Dihydroxyacetone phosphate + FADH2  (cytosol)
   Genes: g.31926.CDS.153 or g.31926.CDS.3471

125. Phosphatidylserine syntase (n-C18:0), EC 2.7.8.8
   CDP-1,2-dioctadecanoylglycerol + L-serine → CMP + H+ + phosphatidylserine (dioctadecanoyl, n-C18:0)  (cytosol)
   Genes: g.31926.CDS.5104

126. Phosphatidylserine decarboxylase (n-C18:0), EC 4.1.1.65
   H+ + phosphatidylserine (dioctadecanoyl, n-C18:0) → CO2 + phosphatidylethanolamine (dioctadecanoyl, n-C18:0)  (cytosol)
   Genes: g.31926.CDS.3324

127. apolipoprotein N acyl transferase
   Acetyl-CoA + H2O + 2,3,4,5-Tetrahydrodipicolinate ⇌ N Acetyl L 2 amino 6 oxopimelate + CoA  (cytosol)
   Genes: g.31926.CDS.253

128. diacylglycerol kinase (n-C12:0)
   1,2-Diacyl-sn-glycerol (didodecanoyl, n-C12:0) + ATP → ADP + H+ + 1,2-didodecanoyl-sn-glycerol 3-phosphate  (cytosol)
   Genes: g.31926.CDS.4240

129. diacylglycerol kinase (n-C14:0)
   1,2-Diacyl-sn-glycerol (ditetradecanoyl, n-C14:0) + ATP → ADP + H+ + 1,2-ditetradecanoyl-sn-glycerol 3-phosphate  (cytosol)
   Genes: g.31926.CDS.4240

130. diacylglycerol kinase (n-C14:1)
   1,2-Diacyl-sn-glycerol (ditetradec-7-enoyl, n-C14:1) + ATP → ADP + H+ + 1,2-ditetradec-7-enoyl-sn-glycerol 3-phosphate  (cytosol)
   Genes: g.31926.CDS.4240

131. diacylglycerol kinase (n-C16:0), EC 2.7.1.107
   1,2-Diacyl-sn-glycerol (dihexadecanoyl, n-C16:0) + ATP → ADP + H+ + 1,2-dihexadecanoyl-sn-glycerol 3-phosphate  (cytosol)
   Genes: g.31926.CDS.4240

132. diacylglycerol kinase (n-C16:1)
   1,2-Diacyl-sn-glycerol (dihexadec-9-enoyl, n-C16:1) + ATP → ADP + H+ + 1,2-dihexadec-9-enoyl-sn-glycerol 3-phosphate  (cytosol)
   Genes: g.31926.CDS.4240

133. diacylglycerol kinase (n-C18:0)
   1,2-Diacyl-sn-glycerol (dioctadecanoyl, n-C18:0) + ATP → ADP + H+ + 1,2-dioctadecanoyl-sn-glycerol 3-phosphate  (cytosol)
   Genes: g.31926.CDS.4240

134. diacylglycerol kinase (n-C18:1)
   1,2-Diacyl-sn-glycerol (dioctadec-11-enoyl, n-C18:1) + ATP → ADP + H+ + 1,2-dioctadec-11-enoyl-sn-glycerol 3-phosphate  (cytosol)
   Genes: g.31926.CDS.4240

135. Glycerophosphodiester Phosphodiesterase (Glycerophosphocholine), EC 3.1.4.2, 3.1.4.46
   sn-Glycero-3-phosphocholine + H2O → Choline + Glycerol 3-phosphate + H+  (cytosol)
   Genes: g.31926.CDS.3722 or g.31926.CDS.2164 or g.31926.CDS.3806 or g.31926.CDS.2459 or g.31926.CDS.1032

136. anteisopentadecanoyl-Diacylglycerol kinase
   1,2-Dianteisopentadecanoyl-sn-glycerol + ATP → ADP + H+ + 1,2-dianteisopentadecanoyl-sn-glycerol 3-phosphate (12-methyl-tetradecanoyl, anteiso-C15)  (cytosol)
   Genes: g.31926.CDS.4240

137. isohexadecanoyl-Diacylglycerol kinase
   1,2-Diisohexadecanoyl-sn-glycerol + ATP → ADP + H+ + 1,2-diisohexadecanoyl-sn-glycerol 3-phosphate (14-methyl-pentadecanoyl, iso-C16)  (cytosol)
   Genes: g.31926.CDS.4240

138. isopentadecanoyl-Diacylglycerol kinase
   1,2-Diisopentadecanoyl-sn-glycerol + ATP → ADP + H+ + 1,2-diisopentadecanoyl-sn-glycerol 3-phosphate (13-methyl-tetradecanoyl, iso-C15)  (cytosol)
   Genes: g.31926.CDS.4240

139. isotetradecanoyl-Diacylglycerol kinase
   1,2-Diisotetradecanoyl-sn-glycerol + ATP → ADP + H+ + 1,2-diisotetradecanoyl-sn-glycerol 3-phosphate (12-methyl-tridecanoyl, iso-C14)  (cytosol)
   Genes: g.31926.CDS.4240

140. Lysophospholipase L1 (2-acylglycerophosphoethanolamine, n-C12:0)
   1-Acyl-sn-glycero-3-phosphoethanolamine (n-C12:0) + H2O → laurate + sn-Glycero-3-phosphoethanolamine + H+  (cytosol)
   Genes: g.31926.CDS.513

141. Glycerophosphodiester phosphodiesterase (Glycerophosphoethanolamine), EC 3.1.4.2, 3.1.4.46
   sn-Glycero-3-phosphoethanolamine + H2O → Ethanolamine + Glycerol 3-phosphate + H+  (cytosol)
   Genes: g.31926.CDS.3722 or g.31926.CDS.2164 or g.31926.CDS.1032 or g.31926.CDS.2459 or g.31926.CDS.3806

142. Lysophospholipase L1 (2-acylglycerophosphoethanolamine, n-C14:0)
   1-Acyl-sn-glycero-3-phosphoethanolamine (n-C14:0) + H2O → sn-Glycero-3-phosphoethanolamine + H+ + tetradecanoate (n-C14:0)  (cytosol)
   Genes: g.31926.CDS.513

143. Lysophospholipase L1 (2-acylglycerophosphoethanolamine, n-C14:1)
   1-Acyl-sn-glycero-3-phosphoethanolamine (n-C14:1) + H2O → sn-Glycero-3-phosphoethanolamine + H+ + tetradecenoate (n-C14:1)  (cytosol)
   Genes: g.31926.CDS.513

144. Lysophospholipase L1 (2-acylglycerophosphoethanolamine, n-C16:0)
   1-Acyl-sn-glycero-3-phosphoethanolamine (n-C16:0) + H2O → sn-Glycero-3-phosphoethanolamine + H+ + Hexadecanoate (n-C16:0)  (cytosol)
   Genes: g.31926.CDS.513

145. Lysophospholipase L1 (2-acylglycerophosphoethanolamine, n-C16:1)
   1-Acyl-sn-glycero-3-phosphoethanolamine (n-C16:1) + H2O → sn-Glycero-3-phosphoethanolamine + H+ + Hexadecenoate (n-C16:1)  (cytosol)
   Genes: g.31926.CDS.513

146. Lysophospholipase L1 (2-acylglycerophosphoethanolamine, n-C18:0)
   1-Acyl-sn-glycero-3-phosphoethanolamine (n-C18:0) + H2O → sn-Glycero-3-phosphoethanolamine + H+ + octadecanoate (n-C18:0)  (cytosol)
   Genes: g.31926.CDS.513

147. Lysophospholipase L1 (2-acylglycerophosphoethanolamine, n-C18:1)
   1-Acyl-sn-glycero-3-phosphoethanolamine (n-C18:1) + H2O → sn-Glycero-3-phosphoethanolamine + H+ + octadecenoate (n-C18:1)  (cytosol)
   Genes: g.31926.CDS.513

148. Lysophospholipase L1 (2-acylglycerophosphoglycerol, n-C12:0)
   1-Acyl-sn-glycero-3-phosphoglycerol (n-C12:0) + H2O → laurate + Glycerophosphoglycerol + H+  (cytosol)
   Genes: g.31926.CDS.513

149. Glycerophosphodiester phosphodiesterase (Glycerophosphoglycerol), EC 3.1.4.46
   Glycerophosphoglycerol + H2O → Glycerol 3-phosphate + Glycerol + H+  (cytosol)
   Genes: g.31926.CDS.3806 or g.31926.CDS.2459 or g.31926.CDS.1032 or g.31926.CDS.2164 or g.31926.CDS.3722

150. Lysophospholipase L1 (2-acylglycerophosphoglycerol, n-C14:0)
   1-Acyl-sn-glycero-3-phosphoglycerol (n-C14:0) + H2O → Glycerophosphoglycerol + H+ + tetradecanoate (n-C14:0)  (cytosol)
   Genes: g.31926.CDS.513

151. Lysophospholipase L1 (2-acylglycerophosphoglycerol, n-C14:1)
   1-Acyl-sn-glycero-3-phosphoglycerol (n-C14:1) + H2O → Glycerophosphoglycerol + H+ + tetradecenoate (n-C14:1)  (cytosol)
   Genes: g.31926.CDS.513

152. Lysophospholipase L1 (2-acylglycerophosphoglycerol, n-C16:0)
   1-Acyl-sn-glycero-3-phosphoglycerol (n-C16:0) + H2O → Glycerophosphoglycerol + H+ + Hexadecanoate (n-C16:0)  (cytosol)
   Genes: g.31926.CDS.513

153. Lysophospholipase L1 (2-acylglycerophosphoglycerol, n-C16:1)
   1-Acyl-sn-glycero-3-phosphoglycerol (n-C16:1) + H2O → Glycerophosphoglycerol + H+ + Hexadecenoate (n-C16:1)  (cytosol)
   Genes: g.31926.CDS.513

154. Lysophospholipase L1 (2-acylglycerophosphoglycerol, n-C18:0)
   1-Acyl-sn-glycero-3-phosphoglycerol (n-C18:0) + H2O → Glycerophosphoglycerol + H+ + octadecanoate (n-C18:0)  (cytosol)
   Genes: g.31926.CDS.513

155. Lysophospholipase L1 (2-acylglycerophosphoglycerol, n-C18:1)
   1-Acyl-sn-glycero-3-phosphoglycerol (n-C18:1) + H2O → Glycerophosphoglycerol + H+ + octadecenoate (n-C18:1)  (cytosol)
   Genes: g.31926.CDS.513

156. Lysophospholipase L2 (2-acylglycerophosphotidate, n-C12:0), EC 3.1.1.5
   2-dodecanoyl-sn-glycerol 3-phosphate + H2O → laurate + Glycerol 3-phosphate + 2 H+  (cytosol)
   Genes: g.31926.CDS.513

157. Lysophospholipase L2 (2-acylglycerophosphotidate, n-C14:0), EC 3.1.1.5
   2-tetradecanoyl-sn-glycerol 3-phosphate + H2O → Glycerol 3-phosphate + 2 H+ + tetradecanoate (n-C14:0)  (cytosol)
   Genes: g.31926.CDS.513

158. Lysophospholipase L2 (2-acylglycerophosphotidate, n-C14:1), EC 3.1.1.5
   2-tetradec-7-enoyl-sn-glycerol 3-phosphate + H2O → Glycerol 3-phosphate + 2 H+ + tetradecenoate (n-C14:1)  (cytosol)
   Genes: g.31926.CDS.513

159. Lysophospholipase L2 (2-acylglycerophosphotidate, n-C16:0), EC 3.1.1.5
   2-hexadecanoyl-sn-glycerol 3-phosphate + H2O → Glycerol 3-phosphate + 2 H+ + Hexadecanoate (n-C16:0)  (cytosol)
   Genes: g.31926.CDS.513

160. Lysophospholipase L2 (2-acylglycerophosphotidate, n-C16:1)
   2-hexadec-9-enoyl-sn-glycerol 3-phosphate + H2O → Glycerol 3-phosphate + 2 H+ + Hexadecenoate (n-C16:1)  (cytosol)
   Genes: g.31926.CDS.513

161. Lysophospholipase L2 (2-acylglycerophosphotidate, n-C18:0), EC 3.1.1.5
   2-octadecanoyl-sn-glycerol 3-phosphate + H2O → Glycerol 3-phosphate + 2 H+ + octadecanoate (n-C18:0)  (cytosol)
   Genes: g.31926.CDS.513

162. Lysophospholipase L2 (2-acylglycerophosphotidate, n-C18:1)
   2-octadec-11-enoyl-sn-glycerol 3-phosphate + H2O → Glycerol 3-phosphate + 2 H+ + octadecenoate (n-C18:1)  (cytosol)
   Genes: g.31926.CDS.513

163. Lysophospholipase L2 (2-acylglycerophosphoethanolamine, n-C12:0)
   2-Acyl-sn-glycero-3-phosphoethanolamine (n-C12:0) + H2O → laurate + sn-Glycero-3-phosphoethanolamine + H+  (cytosol)
   Genes: g.31926.CDS.513

164. Lysophospholipase L2 (2-acylglycerophosphoethanolamine, n-C14:0)
   2-Acyl-sn-glycero-3-phosphoethanolamine (n-C14:0) + H2O → sn-Glycero-3-phosphoethanolamine + H+ + tetradecanoate (n-C14:0)  (cytosol)
   Genes: g.31926.CDS.513

165. Lysophospholipase L2 (2-acylglycerophosphoethanolamine, n-C14:1)
   2-Acyl-sn-glycero-3-phosphoethanolamine (n-C14:1) + H2O → sn-Glycero-3-phosphoethanolamine + H+ + tetradecenoate (n-C14:1)  (cytosol)
   Genes: g.31926.CDS.513

166. Lysophospholipase L2 (2-acylglycerophosphoethanolamine, n-C16:0), EC 3.1.1.5
   2-Acyl-sn-glycero-3-phosphoethanolamine (n-C16:0) + H2O → sn-Glycero-3-phosphoethanolamine + H+ + Hexadecanoate (n-C16:0)  (cytosol)
   Genes: g.31926.CDS.513

167. Lysophospholipase L2 (2-acylglycerophosphoethanolamine, n-C16:1)
   2-Acyl-sn-glycero-3-phosphoethanolamine (n-C16:1) + H2O → sn-Glycero-3-phosphoethanolamine + H+ + Hexadecenoate (n-C16:1)  (cytosol)
   Genes: g.31926.CDS.513

168. Lysophospholipase L2 (2-acylglycerophosphoethanolamine, n-C18:0), EC 3.1.1.5
   2-Acyl-sn-glycero-3-phosphoethanolamine (n-C18:0) + H2O → sn-Glycero-3-phosphoethanolamine + H+ + octadecanoate (n-C18:0)  (cytosol)
   Genes: g.31926.CDS.513

169. Lysophospholipase L2 (2-acylglycerophosphoethanolamine, n-C18:1)
   2-Acyl-sn-glycero-3-phosphoethanolamine (n-C18:1) + H2O → sn-Glycero-3-phosphoethanolamine + H+ + octadecenoate (n-C18:1)  (cytosol)
   Genes: g.31926.CDS.513

170. Lysophospholipase L2 (2-acylglycerophosphoglycerol, n-C12:0)
   2-Acyl-sn-glycero-3-phosphoglycerol (n-C12:0) + H2O → laurate + Glycerophosphoglycerol + H+  (cytosol)
   Genes: g.31926.CDS.513

171. Lysophospholipase L2 (2-acylglycerophosphoglycerol, n-C14:0)
   2-Acyl-sn-glycero-3-phosphoglycerol (n-C14:0) + H2O → Glycerophosphoglycerol + H+ + tetradecanoate (n-C14:0)  (cytosol)
   Genes: g.31926.CDS.513

172. Lysophospholipase L2 (2-acylglycerophosphoglycerol, n-C14:1)
   2-Acyl-sn-glycero-3-phosphoglycerol (n-C14:1) + H2O → Glycerophosphoglycerol + H+ + tetradecenoate (n-C14:1)  (cytosol)
   Genes: g.31926.CDS.513

173. Lysophospholipase L2 (2-acylglycerophosphoglycerol, n-C16:0)
   2-Acyl-sn-glycero-3-phosphoglycerol (n-C16:0) + H2O → Glycerophosphoglycerol + H+ + Hexadecanoate (n-C16:0)  (cytosol)
   Genes: g.31926.CDS.513

174. Lysophospholipase L2 (2-acylglycerophosphoglycerol, n-C16:1)
   2-Acyl-sn-glycero-3-phosphoglycerol (n-C16:1) + H2O → Glycerophosphoglycerol + H+ + Hexadecenoate (n-C16:1)  (cytosol)
   Genes: g.31926.CDS.513

175. Lysophospholipase L2 (2-acylglycerophosphoglycerol, n-C18:0)
   2-Acyl-sn-glycero-3-phosphoglycerol (n-C18:0) + H2O → Glycerophosphoglycerol + H+ + octadecanoate (n-C18:0)  (cytosol)
   Genes: g.31926.CDS.513

176. Lysophospholipase L2 (2-acylglycerophosphoglycerol, n-C18:1)
   2-Acyl-sn-glycero-3-phosphoglycerol (n-C18:1) + H2O → Glycerophosphoglycerol + H+ + octadecenoate (n-C18:1)  (cytosol)
   Genes: g.31926.CDS.513

177. Phosphoethanolamine Cytidyltransferase, EC 2.7.7.14
   CTP + O-phosphonatoethanaminium(1-) + H+ → CDP-ethanolamine(1-) + Diphosphate  (cytosol)
   Genes: g.31926.CDS.1502 or g.31926.CDS.4796

Subsystem: Glycerophospholipid metabolism